annotated_iML1515_irreversible_V0_AlterDfv2 (MauxFear/MAFBA): Alanine and Aspartate Metabolism
Organism: Escherichia coli str. K-12 substr. MG1655
12 reactions and 13 genes.

1. L-asparaginase (ASNNpp), EC 3.5.1.1
   H2O + L-Asparagine → Ammonium + L-Aspartate  (periplasm)
   Genes: ansB

2. Alanine racemase (ALAR_f), EC 5.1.1.1
   L-Alanine → D-Alanine  (cytosol)
   Genes: dadX or alr

3. D-Amino acid dehydrogenase (DAAD), EC 1.4.99.-
   H2O + D-Alanine + Flavin adenine dinucleotide oxidized → Flavin adenine dinucleotide reduced + Ammonium + Pyruvate  (cytosol)
   Genes: dadA

4. L-alanine transaminase (ALATA_L_b), EC 2.6.1.2
   L-Glutamate + Pyruvate → 2-Oxoglutarate + L-Alanine  (cytosol)
   Genes: alaA or alaC

5. L-alanine transaminase (ALATA_L_f), EC 2.6.1.2
   2-Oxoglutarate + L-Alanine → L-Glutamate + Pyruvate  (cytosol)
   Genes: alaA or alaC

6. Aspartate transaminase (ASPTA_b), EC 2.6.1.1, 2.6.1.57
   L-Glutamate + Oxaloacetate → 2-Oxoglutarate + L-Aspartate  (cytosol)
   Genes: aspC or tyrB

7. Aspartate transaminase (ASPTA_f), EC 2.6.1.1, 2.6.1.57
   2-Oxoglutarate + L-Aspartate → L-Glutamate + Oxaloacetate  (cytosol)
   Genes: aspC or tyrB

8. L-aspartase (ASPT), EC 4.3.1.1
   L-Aspartate → Ammonium + Fumarate  (cytosol)
   Genes: aspA

9. Asparagine synthetase (ASNS2), EC 6.3.5.4
   L-Aspartate + Ammonium + ATP → H+ + Diphosphate + L-Asparagine + AMP  (cytosol)
   Genes: asnA or asnB

10. L-asparaginase (ASNN), EC 3.5.1.1
   H2O + L-Asparagine → L-Aspartate + Ammonium  (cytosol)
   Genes: ansA or iaaA

11. Asparagine synthase (glutamine-hydrolysing) (ASNS1), EC 6.3.5.4
   L-Aspartate + ATP + L-Glutamine + H2O → H+ + Diphosphate + L-Glutamate + L-Asparagine + AMP  (cytosol)
   Genes: asnB

12. Alanine racemase (ALAR_b), EC 5.1.1.1
   D-Alanine → L-Alanine  (cytosol)
   Genes: dadX or alr

Genes: dadX, alr, alaA, alaC, aspC, tyrB, aspA, ansA, iaaA, asnA, asnB, ansB, dadA